Nicotinate and nicotinamide metabolism in an organism or community that the file does not name
Subsystem of agita_genomic (mishakula-group/Dechloromonas_agitata_GSM), a genome-scale metabolic model of an organism or community that the file does not name. It holds 4 reactions and 3 genes.
The model file names no subsystems; reactions are grouped by the subsystem or pathway that their identifiers have in BiGG, VMH, KEGG or MetaCyc, so a group may be only a fragment of its pathway.

reaction | equation | compartment | EC | gene rule | PMID
agitata_ANNAT_agitata_c: ATP:nicotinamide-nucleotide adenylyltransferase | ATP0 [agitata_c] + Nicotinamide ribonucleotide0 [agitata_c] + 0.01 agitata_ANNAT_agitata_c upper bound [fraction_reaction] <=> NAD0 [agitata_c] + PPi0 [agitata_c] + 0.01 agitata_ANNAT_agitata_c lower bound [fraction_reaction] | several | 2.7.7.18 | agitata_NZ_KI912532_1_677627_676989 | -
agitata_DNGALh_agitata_c: Deamido-NAD+:L-glutamine amido-ligase (AMP-forming) | ATP0 [agitata_c] + Deamido-NAD0 [agitata_c] + L-Glutamine0 [agitata_c] + H2O0 [agitata_c] + 0.01 agitata_DNGALh_agitata_c upper bound [fraction_reaction] => AMP0 [agitata_c] + L-Glutamate0 [agitata_c] + 2 H+0 [agitata_c] + NAD0 [agitata_c] + PPi0 [agitata_c] | several | 6.3.5.1 | agitata_NZ_KI912532_1_3297935_3296334 | -
agitata_rxn38279_agitata_c0_agitata_c: Nicotinamidase | H2O0 [agitata_c] + Nicotinamide0 [agitata_c] + 0.01 agitata_rxn38279_agitata_c0_agitata_c upper bound [fraction_reaction] => Niacin0 [agitata_c] + NH30 [agitata_c] | several | 3.5.1.4 | agitata_NZ_KI912532_1_766202_764763 | -
agitata_rxn01265_agitata_c0_agitata_c: Nicotinate D-ribonucleotide:diphosphate phosphoribosyltransferase | Niacin0 [agitata_c] + PRPP0 [agitata_c] + 0.01 agitata_rxn01265_agitata_c0_agitata_c lower bound [fraction_reaction] => Nicotinate ribonucleotide0 [agitata_c] + PPi0 [agitata_c] | several | - | - | -